GCA_000020225.1 (dienerlab/2026_strain_course): L-glutamate biosynthesis I
Organism: an organism or community that the file does not name
5 reactions and 3 genes.

reaction | equation | compartment | EC | gene rule | PMID
rxn00189_c0: L-Glutamine amidohydrolase | H2O + L-Glutamine -> NH3 + L-Glutamate | cytosol | 3.5.1.38, 3.5.1.2 | CP001071_1_39 | -
rxn00184_c0: L-Glutamate:NADP+ oxidoreductase (deaminating) | H2O + NADP + L-Glutamate <-> H+ + NH3 + NADPH + 2-Oxoglutarate | cytosol | 1.4.1.3, 1.4.1.4 | CP001071_1_1255 or CP001071_1_2061 | -
rxn00342_c0: L-Asparagine amidohydrolase | H2O + L-Asparagine -> NH3 + L-Aspartate | cytosol | 3.5.1.38, 3.5.1.2 | CP001071_1_39 | -
rxn00347_c0: L-Aspartate ammonia-lyase | L-Aspartate -> NH3 + Fumarate | cytosol | 3.5.1.38, 3.5.1.2 | CP001071_1_39 | -
rxn01153_c0: D-Glutamine amidohydrolase | H2O + D-Glutamine -> NH3 + D-Glutamate | cytosol | 3.5.1.38, 3.5.1.2 | CP001071_1_39 | -